Pathway: Alanine, aspartate and glutamate metabolism - Brucella suis bv. 2 PT09172
KEGG pathway bsuv00250
Organism: Brucella suis bv. 2 PT09172 (Prokaryotes > Bacteria > Alphaproteobacteria > Brucella)
Projected from a reference pathway through KEGG orthologs, so not all of it need apply to this organism.
Class: Metabolism > Amino acid metabolism

## GABA (gamma-Aminobutyrate) shunt (module M00027, complete in this genome)
1. L-Glutamate => 4-Aminobutanoate. L-Glutamate <=> 4-Aminobutanoate + CO2 (R00261, EC 4.1.1.15). Catalysed by glutamate decarboxylase: BSPT2_II0297.
2. 4-Aminobutanoate <=> Succinate semialdehyde. 4-Aminobutanoate + Pyruvate <=> Succinate semialdehyde + L-Alanine (R10178, EC 2.6.1.96). Catalysed by 4-aminobutyrate---pyruvate transaminase: BSPT2_I0192.
3. Succinate semialdehyde => Succinate. Succinate semialdehyde + NAD+ + H2O <=> Succinate + NADH + H+ (R00713, EC 1.2.1.16). Catalysed by succinate-semialdehyde dehydrogenase / glutarate-semialdehyde dehydrogenase: BSPT2_II0354, BSPT2_II1030, BSPT2_II1082. Alternatively: Succinate semialdehyde + NADP+ + H2O <=> Succinate + NADPH + H+ (R00714, EC 1.2.1.16, 1.2.1.79). Catalysed by succinate-semialdehyde dehydrogenase / glutarate-semialdehyde dehydrogenase: BSPT2_II0354, BSPT2_II1030, BSPT2_II1082.

## Further reactions
L-Glutamate <=> Ammonia + 2-Oxoglutarate. L-Glutamate + NAD+ + H2O <=> 2-Oxoglutarate + Ammonia + NADH + H+ (R00243, EC 1.4.1.2). Catalysed by glutamate dehydrogenase: BSPT2_II1253.
L-Glutamate <=> Ammonia + 2-Oxoglutarate. L-Glutamate + NADP+ + H2O <=> 2-Oxoglutarate + Ammonia + NADPH + H+ (R00248, EC 1.4.1.13, 1.4.1.4). Catalysed by glutamate dehydrogenase (NADP+): gdhA (BSPT2_I0226); glutamate synthase (NADPH) large chain: BSPT2_II0021; glutamate synthase (NADPH) small chain: BSPT2_II0022.
L-Glutamine + 2-Oxoglutarate => L-Glutamate. 2 L-Glutamate + NADP+ <=> L-Glutamine + 2-Oxoglutarate + NADPH + H+ (R00114, EC 1.4.1.13). Catalysed by glutamate synthase (NADPH) large chain: BSPT2_II0021; glutamate synthase (NADPH) small chain: BSPT2_II0022.
L-Glutamate => L-Glutamine. ATP + L-Glutamate + Ammonia <=> ADP + Orthophosphate + L-Glutamine (R00253, EC 6.3.1.2). Catalysed by glutamine synthetase: glnA (BSPT2_I0697), BSPT2_II0673, BSPT2_II0706.
L-Glutamine => Ammonia + L-Glutamate. L-Glutamine + H2O <=> L-Glutamate + Ammonia (R00256, EC 3.5.1.2, 6.3.5.5). Catalysed by glutaminase: BSPT2_II0301; carbamoyl-phosphate synthase large subunit: carB (BSPT2_I1504); carbamoyl-phosphate synthase small subunit: carA (BSPT2_I1499); phosphoribosylformylglycinamidine synthase subunit PurQ / glutaminase: purQ (BSPT2_I0866).
L-Glutamine => Carbamoyl phosphate. 2 ATP + L-Glutamine + HCO3- + H2O <=> 2 ADP + Orthophosphate + L-Glutamate + Carbamoyl phosphate (R00575, EC 6.3.5.5). Catalysed by carbamoyl-phosphate synthase large subunit: carB; carbamoyl-phosphate synthase small subunit: carA.
L-Glutamine => D-Glucosamine 6-phosphate. L-Glutamine + D-Fructose 6-phosphate <=> L-Glutamate + D-Glucosamine 6-phosphate (R00768, EC 2.6.1.16). Catalysed by glutamine---fructose-6-phosphate transaminase (isomerizing): BSPT2_II0857, glmS (BSPT2_II0538).
L-Glutamine => 5-Phosphoribosylamine. 5-Phosphoribosylamine + Diphosphate + L-Glutamate <=> L-Glutamine + 5-Phospho-alpha-D-ribose 1-diphosphate + H2O (R01072, EC 2.4.2.14). Catalysed by amidophosphoribosyltransferase: BSPT2_I1252.
(S)-1-Pyrroline-5-carboxylate <=> L-Glutamate. (S)-1-Pyrroline-5-carboxylate + NAD+ + 2 H2O <=> L-Glutamate + NADH + H+ (R00707, EC 1.2.1.88). Catalysed by RHH-type transcriptional regulator, proline utilization regulon repressor / proline dehydrogenase / delta 1-pyrroline-5-carboxylate dehydrogenase: BSPT2_II0664.
(S)-1-Pyrroline-5-carboxylate <=> L-Glutamate. (S)-1-Pyrroline-5-carboxylate + NADP+ + 2 H2O <=> L-Glutamate + NADPH + H+ (R00708, EC 1.2.1.88). Catalysed by RHH-type transcriptional regulator, proline utilization regulon repressor / proline dehydrogenase / delta 1-pyrroline-5-carboxylate dehydrogenase: BSPT2_II0664.
L-Aspartate <=> Oxaloacetate. L-Aspartate + 2-Oxoglutarate <=> Oxaloacetate + L-Glutamate (R00355, EC 2.6.1.1). Catalysed by aspartate aminotransferase: BSPT2_I1511.
L-Asparagine => L-Aspartate. L-Asparagine + H2O <=> L-Aspartate + Ammonia (R00485, EC 3.5.1.1). Catalysed by L-asparaginase: ansA (BSPT2_I1760), ansA (BSPT2_I1762).
L-Aspartate => Fumarate. L-Aspartate <=> Fumarate + Ammonia (R00490, EC 4.3.1.1). Catalysed by aspartate ammonia-lyase: aspA (BSPT2_I1758).
L-Aspartate => N6-(1,2-Dicarboxyethyl)-AMP. GTP + IMP + L-Aspartate <=> GDP + Orthophosphate + N6-(1,2-Dicarboxyethyl)-AMP (R01135, EC 6.3.4.4). Catalysed by adenylosuccinate synthase: purA (BSPT2_II1120).
N6-(1,2-Dicarboxyethyl)-AMP => Fumarate. N6-(1,2-Dicarboxyethyl)-AMP <=> Fumarate + AMP (R01083, EC 4.3.2.2). Catalysed by adenylosuccinate lyase: purB (BSPT2_I0858).
L-Aspartate => N-Carbamoyl-L-aspartate. Carbamoyl phosphate + L-Aspartate <=> Orthophosphate + N-Carbamoyl-L-aspartate (R01397, EC 2.1.3.2). Catalysed by aspartate carbamoyltransferase catalytic subunit: BSPT2_II0557.
L-Aspartate => N-(L-Arginino)succinate. ATP + L-Citrulline + L-Aspartate <=> AMP + Diphosphate + N-(L-Arginino)succinate (R01954, EC 6.3.4.5). Catalysed by argininosuccinate synthase: BSPT2_I0070.
N-(L-Arginino)succinate => Fumarate. N-(L-Arginino)succinate <=> Fumarate + L-Arginine (R01086, EC 4.3.2.1). Catalysed by argininosuccinate lyase: argH (BSPT2_I1782).

## Modules complete in this genome
GABA (gamma-Aminobutyrate) shunt (M00027)
